Biosynthesis of amino acids - Chromobacterium rhizoryzae
KEGG pathway crz01230
Organism: Chromobacterium rhizoryzae (Prokaryotes > Bacteria > Betaproteobacteria > Chromobacterium)
The steps and any description are KEGG's general ones. This genome's genes are matched to them by orthology.
Class: Pathway map

Valine/isoleucine biosynthesis, pyruvate => valine / 2-oxobutanoate => isoleucine (module M00019, complete in this genome)
(1) Pyruvate => (S)-2-Acetolactate. (S)-2-Acetolactate + CO2 <=> 2 Pyruvate (R00226, EC 2.2.1.6). Catalysed by acetolactate synthase I/II/III large subunit: D1345_05735, ilvB (D1345_21155); acetolactate synthase I/III small subunit: D1345_21150.
(2) (S)-2-Acetolactate <=> 3-Hydroxy-3-methyl-2-oxobutanoic acid (R05071, EC 1.1.1.86). Catalysed by ketol-acid reductoisomerase: D1345_21145.
(3) 3-Hydroxy-3-methyl-2-oxobutanoic acid => (R)-2,3-Dihydroxy-3-methylbutanoate. (R)-2,3-Dihydroxy-3-methylbutanoate + NADP+ <=> 3-Hydroxy-3-methyl-2-oxobutanoic acid + NADPH + H+ (R04440, EC 1.1.1.86). Catalysed by ketol-acid reductoisomerase: D1345_21145.
* Alternative to steps 2-3: (S)-2-Acetolactate => (R)-2,3-Dihydroxy-3-methylbutanoate. (R)-2,3-Dihydroxy-3-methylbutanoate + NADP+ <=> (S)-2-Acetolactate + NADPH + H+ (R04439, EC 1.1.1.86). Catalysed by ketol-acid reductoisomerase: D1345_21145.
(4) (R)-2,3-Dihydroxy-3-methylbutanoate => 3-Methyl-2-oxobutanoic acid. (R)-2,3-Dihydroxy-3-methylbutanoate <=> 3-Methyl-2-oxobutanoic acid + H2O (R04441, EC 4.2.1.9). Catalysed by dihydroxy-acid dehydratase: D1345_17170.
(5) 3-Methyl-2-oxobutanoic acid <=> L-Valine. L-Valine + 2-Oxoglutarate <=> 3-Methyl-2-oxobutanoic acid + L-Glutamate (R01214, EC 2.6.1.42). Catalysed by branched-chain amino acid aminotransferase: D1345_08195.
(6) New starting compound: 2-Oxobutanoate => (S)-2-Aceto-2-hydroxybutanoate. Pyruvate + 2-Oxobutanoate <=> (S)-2-Aceto-2-hydroxybutanoate + CO2 (R08648, EC 2.2.1.6). Catalysed by acetolactate synthase I/II/III large subunit: D1345_05735, ilvB; acetolactate synthase I/III small subunit: D1345_21150.
(7) (S)-2-Aceto-2-hydroxybutanoate <=> (R)-3-Hydroxy-3-methyl-2-oxopentanoate (R05069, EC 1.1.1.86). Catalysed by ketol-acid reductoisomerase: D1345_21145.
(8) (R)-3-Hydroxy-3-methyl-2-oxopentanoate => (R)-2,3-Dihydroxy-3-methylpentanoate. (R)-2,3-Dihydroxy-3-methylpentanoate + NADP+ <=> (R)-3-Hydroxy-3-methyl-2-oxopentanoate + NADPH + H+ (R05068, EC 1.1.1.86). Catalysed by ketol-acid reductoisomerase: D1345_21145.
(9) (R)-2,3-Dihydroxy-3-methylpentanoate => (S)-3-Methyl-2-oxopentanoic acid. (R)-2,3-Dihydroxy-3-methylpentanoate <=> (S)-3-Methyl-2-oxopentanoic acid + H2O (R05070, EC 4.2.1.9). Catalysed by dihydroxy-acid dehydratase: D1345_17170.
(10) (S)-3-Methyl-2-oxopentanoic acid <=> L-Isoleucine. L-Isoleucine + 2-Oxoglutarate <=> (S)-3-Methyl-2-oxopentanoic acid + L-Glutamate (R02199, EC 2.6.1.42). Catalysed by branched-chain amino acid aminotransferase: D1345_08195.

Lysine biosynthesis, succinyl-DAP pathway, aspartate => lysine (module M00016, complete in this genome)
(1) L-Aspartate => 4-Phospho-L-aspartate. ATP + L-Aspartate <=> ADP + 4-Phospho-L-aspartate (R00480, EC 2.7.2.4). Catalysed by aspartate kinase: D1345_18475.
(2) 4-Phospho-L-aspartate => L-Aspartate 4-semialdehyde. L-Aspartate 4-semialdehyde + Orthophosphate + NADP+ <=> 4-Phospho-L-aspartate + NADPH + H+ (R02291, EC 1.2.1.11). Catalysed by aspartate-semialdehyde dehydrogenase: asd (D1345_08030), D1345_08035.
(3) L-Aspartate 4-semialdehyde => (2S,4S)-4-Hydroxy-2,3,4,5-tetrahydrodipicolinate. L-Aspartate 4-semialdehyde + Pyruvate <=> (2S,4S)-4-Hydroxy-2,3,4,5-tetrahydrodipicolinate + H2O (R10147, EC 4.3.3.7). Catalysed by 4-hydroxy-tetrahydrodipicolinate synthase: dapA (D1345_06015), dapA (D1345_08375), D1345_16465.
(4) (2S,4S)-4-Hydroxy-2,3,4,5-tetrahydrodipicolinate => 2,3,4,5-Tetrahydrodipicolinate. 2,3,4,5-Tetrahydrodipicolinate + NAD+ + H2O <=> (2S,4S)-4-Hydroxy-2,3,4,5-tetrahydrodipicolinate + NADH + H+ (R04198, EC 1.17.1.8). Catalysed by 4-hydroxy-tetrahydrodipicolinate reductase: D1345_14910. Alternatively: 2,3,4,5-Tetrahydrodipicolinate + NADP+ + H2O <=> (2S,4S)-4-Hydroxy-2,3,4,5-tetrahydrodipicolinate + NADPH + H+ (R04199, EC 1.17.1.8). Catalysed by 4-hydroxy-tetrahydrodipicolinate reductase: D1345_14910.
(5) 2,3,4,5-Tetrahydrodipicolinate => N-Succinyl-2-L-amino-6-oxoheptanedioate. Succinyl-CoA + 2,3,4,5-Tetrahydrodipicolinate + H2O <=> CoA + N-Succinyl-2-L-amino-6-oxoheptanedioate (R04365, EC 2.3.1.117). Catalysed by 2,3,4,5-tetrahydropyridine-2,6-dicarboxylate N-succinyltransferase: dapD (D1345_21495).
(6) N-Succinyl-2-L-amino-6-oxoheptanedioate => N-Succinyl-LL-2,6-diaminoheptanedioate. N-Succinyl-LL-2,6-diaminoheptanedioate + 2-Oxoglutarate <=> N-Succinyl-2-L-amino-6-oxoheptanedioate + L-Glutamate (R04475, EC 2.6.1.17). Catalysed by N-succinyldiaminopimelate aminotransferase: D1345_21490.
(7) N-Succinyl-LL-2,6-diaminoheptanedioate => LL-2,6-Diaminoheptanedioate. N-Succinyl-LL-2,6-diaminoheptanedioate + H2O <=> Succinate + LL-2,6-Diaminoheptanedioate (R02734, EC 3.5.1.18). Catalysed by succinyl-diaminopimelate desuccinylase: D1345_06055.
(8) LL-2,6-Diaminoheptanedioate <=> meso-2,6-Diaminoheptanedioate (R02735, EC 5.1.1.7). Catalysed by diaminopimelate epimerase: D1345_08570.
(9) meso-2,6-Diaminoheptanedioate => L-Lysine. meso-2,6-Diaminoheptanedioate <=> L-Lysine + CO2 (R00451, EC 4.1.1.20). Catalysed by diaminopimelate decarboxylase: D1345_18680.

Shikimate pathway, phosphoenolpyruvate + erythrose-4P => chorismate (module M00022, complete in this genome)
(1) Phosphoenolpyruvate + D-Erythrose 4-phosphate => 2-Dehydro-3-deoxy-D-arabino-heptonate 7-phosphate. Phosphoenolpyruvate + D-Erythrose 4-phosphate + H2O <=> 2-Dehydro-3-deoxy-D-arabino-heptonate 7-phosphate + Orthophosphate (R01826, EC 2.5.1.54). Catalysed by 3-deoxy-7-phosphoheptulonate synthase: D1345_11905, D1345_22020; 3-deoxy-7-phosphoheptulonate synthase: aroF (D1345_11745).
(2) 2-Dehydro-3-deoxy-D-arabino-heptonate 7-phosphate => 3-Dehydroquinate. 2-Dehydro-3-deoxy-D-arabino-heptonate 7-phosphate <=> 3-Dehydroquinate + Orthophosphate (R03083, EC 4.2.3.4). Catalysed by 3-dehydroquinate synthase: D1345_19825, D1345_23385.
(3) 3-Dehydroquinate => 3-Dehydroshikimate. 3-Dehydroquinate <=> 3-Dehydroshikimate + H2O (R03084, EC 4.2.1.10). Catalysed by 3-dehydroquinate dehydratase II: aroQ (D1345_03245).
(4) 3-Dehydroshikimate => Shikimate. Shikimate + NADP+ <=> 3-Dehydroshikimate + NADPH + H+ (R02413, EC 1.1.1.25). Catalysed by shikimate dehydrogenase: D1345_16510.
(5) Shikimate => Shikimate 3-phosphate. ATP + Shikimate <=> ADP + Shikimate 3-phosphate (R02412, EC 2.7.1.71). Catalysed by shikimate kinase: aroK (D1345_19820).
(6) Shikimate 3-phosphate => 5-O-(1-Carboxyvinyl)-3-phosphoshikimate. Phosphoenolpyruvate + Shikimate 3-phosphate <=> Orthophosphate + 5-O-(1-Carboxyvinyl)-3-phosphoshikimate (R03460, EC 2.5.1.19). Catalysed by 3-phosphoshikimate 1-carboxyvinyltransferase: aroA (D1345_14235).
(7) 5-O-(1-Carboxyvinyl)-3-phosphoshikimate => Chorismate. 5-O-(1-Carboxyvinyl)-3-phosphoshikimate <=> Chorismate + Orthophosphate (R01714, EC 4.2.3.5). Catalysed by chorismate synthase: D1345_04005.

Histidine biosynthesis, PRPP => histidine (module M00026, complete in this genome)
(1) 5-Phospho-alpha-D-ribose 1-diphosphate => 1-(5-Phospho-D-ribosyl)-ATP. 1-(5-Phospho-D-ribosyl)-ATP + Diphosphate <=> ATP + 5-Phospho-alpha-D-ribose 1-diphosphate (R01071, EC 2.4.2.17). Catalysed by ATP phosphoribosyltransferase: D1345_21060; ATP phosphoribosyltransferase regulatory subunit: D1345_16155.
(2) 1-(5-Phospho-D-ribosyl)-ATP => Phosphoribosyl-AMP. 1-(5-Phospho-D-ribosyl)-ATP + H2O <=> Phosphoribosyl-AMP + Diphosphate (R04035, EC 3.6.1.31). Catalysed by phosphoribosyl-ATP pyrophosphohydrolase: D1345_21015.
(3) Phosphoribosyl-AMP => 5-(5-Phospho-D-ribosylaminoformimino)-1-(5-phosphoribosyl)-imidazole-4-carboxamide. Phosphoribosyl-AMP + H2O <=> 5-(5-Phospho-D-ribosylaminoformimino)-1-(5-phosphoribosyl)-imidazole-4-carboxamide (R04037, EC 3.5.4.19). Catalysed by phosphoribosyl-AMP cyclohydrolase: D1345_21020.
(4) 5-(5-Phospho-D-ribosylaminoformimino)-1-(5-phosphoribosyl)-imidazole-4-carboxamide <=> N-(5'-Phospho-D-1'-ribulosylformimino)-5-amino-1-(5''-phospho-D-ribosyl)-4-imidazolecarboxamide (R04640, EC 5.3.1.16). Catalysed by phosphoribosylformimino-5-aminoimidazole carboxamide ribotide isomerase: hisA (D1345_21030).
(5) N-(5'-Phospho-D-1'-ribulosylformimino)-5-amino-1-(5''-phospho-D-ribosyl)-4-imidazolecarboxamide => D-erythro-1-(Imidazol-4-yl)glycerol 3-phosphate. N-(5'-Phospho-D-1'-ribulosylformimino)-5-amino-1-(5''-phospho-D-ribosyl)-4-imidazolecarboxamide + L-Glutamine <=> D-erythro-1-(Imidazol-4-yl)glycerol 3-phosphate + 1-(5'-Phosphoribosyl)-5-amino-4-imidazolecarboxamide + L-Glutamate (R04558, EC 4.3.2.10). Catalysed by imidazole glycerol-phosphate synthase subunit HisF: hisF (D1345_21025), hisF (D1345_23635); imidazole glycerol-phosphate synthase subunit HisH: hisH (D1345_21035), hisH (D1345_23630).
(6) D-erythro-1-(Imidazol-4-yl)glycerol 3-phosphate => 3-(Imidazol-4-yl)-2-oxopropyl phosphate. D-erythro-1-(Imidazol-4-yl)glycerol 3-phosphate <=> 3-(Imidazol-4-yl)-2-oxopropyl phosphate + H2O (R03457, EC 4.2.1.19). Catalysed by imidazoleglycerol-phosphate dehydratase: hisB (D1345_21040).
(7) 3-(Imidazol-4-yl)-2-oxopropyl phosphate => L-Histidinol phosphate. L-Histidinol phosphate + 2-Oxoglutarate <=> 3-(Imidazol-4-yl)-2-oxopropyl phosphate + L-Glutamate (R03243, EC 2.6.1.9). Catalysed by histidinol-phosphate aminotransferase: D1345_21045, D1345_21800.
(8) L-Histidinol phosphate => L-Histidinol. Reaction R03013. No gene is listed for this step.
(9) L-Histidinol => L-Histidinal. L-Histidinol + NAD+ <=> L-Histidinal + NADH + H+ (R03012, EC 1.1.1.23). Catalysed by histidinol dehydrogenase: hisD (D1345_21055).
(10) L-Histidinal => L-Histidine. L-Histidinal + H2O + NAD+ <=> L-Histidine + NADH + H+ (R01163, EC 1.1.1.23). Catalysed by histidinol dehydrogenase: hisD.

Tryptophan biosynthesis, chorismate => tryptophan (module M00023, complete in this genome)
(1) Chorismate => Anthranilate. Chorismate + Ammonia <=> Anthranilate + Pyruvate + H2O (R00985, EC 4.1.3.27). Catalysed by anthranilate synthase component I: D1345_00245, D1345_09690; anthranilate synthase component II: D1345_00250, D1345_11585. Alternatively: Chorismate + L-Glutamine <=> Anthranilate + Pyruvate + L-Glutamate (R00986, EC 4.1.3.27). Catalysed by anthranilate synthase component I: D1345_00245, D1345_09690; anthranilate synthase component II: D1345_00250, D1345_11585.
(2) Anthranilate => N-(5-Phospho-D-ribosyl)anthranilate. N-(5-Phospho-D-ribosyl)anthranilate + Diphosphate <=> Anthranilate + 5-Phospho-alpha-D-ribose 1-diphosphate (R01073, EC 2.4.2.18). Catalysed by anthranilate phosphoribosyltransferase: trpD (D1345_11595).
(3) N-(5-Phospho-D-ribosyl)anthranilate <=> 1-(2-Carboxyphenylamino)-1-deoxy-D-ribulose 5-phosphate (R03509, EC 5.3.1.24). Catalysed by phosphoribosylanthranilate isomerase: D1345_08055.
(4) 1-(2-Carboxyphenylamino)-1-deoxy-D-ribulose 5-phosphate => Indoleglycerol phosphate. 1-(2-Carboxyphenylamino)-1-deoxy-D-ribulose 5-phosphate <=> Indoleglycerol phosphate + CO2 + H2O (R03508, EC 4.1.1.48). Catalysed by indole-3-glycerol phosphate synthase: trpC (D1345_11785).
(5) Indoleglycerol phosphate => L-Tryptophan. L-Serine + Indoleglycerol phosphate <=> L-Tryptophan + D-Glyceraldehyde 3-phosphate + H2O (R02722, EC 4.2.1.20). Catalysed by tryptophan synthase alpha chain: D1345_08065; tryptophan synthase beta chain: trpB (D1345_08060).

Glycolysis, core module involving three-carbon compounds (module M00002, complete in this genome)
(1) Glycerone phosphate <=> D-Glyceraldehyde 3-phosphate. D-Glyceraldehyde 3-phosphate <=> Glycerone phosphate (R01015, EC 5.3.1.1). Catalysed by triosephosphate isomerase (TIM): D1345_17995.
(2) D-Glyceraldehyde 3-phosphate <=> 3-Phospho-D-glyceroyl phosphate. D-Glyceraldehyde 3-phosphate + Orthophosphate + NAD+ <=> 3-Phospho-D-glyceroyl phosphate + NADH + H+ (R01061, EC 1.2.1.12). Catalysed by glyceraldehyde 3-phosphate dehydrogenase (phosphorylating): gap (D1345_21240), gap (D1345_22420).
(3) 3-Phospho-D-glyceroyl phosphate <=> 3-Phospho-D-glycerate. ATP + 3-Phospho-D-glycerate <=> ADP + 3-Phospho-D-glyceroyl phosphate (R01512, EC 2.7.2.3). Catalysed by phosphoglycerate kinase: D1345_22410.
(4) 3-Phospho-D-glycerate <=> 2-Phospho-D-glycerate. 2-Phospho-D-glycerate <=> 3-Phospho-D-glycerate (R01518, EC 5.4.2.11, 5.4.2.12). Catalysed by 2,3-bisphosphoglycerate-independent phosphoglycerate mutase: D1345_16650; 2,3-bisphosphoglycerate-dependent phosphoglycerate mutase: D1345_14095.
(5) 2-Phospho-D-glycerate <=> Phosphoenolpyruvate. 2-Phospho-D-glycerate <=> Phosphoenolpyruvate + H2O (R00658, EC 4.2.1.11). Catalysed by enolase 1/2/3: D1345_04845.
(6) Phosphoenolpyruvate => Pyruvate. ATP + Pyruvate <=> ADP + Phosphoenolpyruvate (R00200, EC 2.7.1.40). Catalysed by pyruvate kinase: pyk (D1345_22670).

Threonine biosynthesis, aspartate => homoserine => threonine (module M00018, complete in this genome)
(1) L-Aspartate => 4-Phospho-L-aspartate. Reaction R00480 (D1345_18475), as in step 1 of module M00016.
(2) 4-Phospho-L-aspartate => L-Aspartate 4-semialdehyde. Reaction R02291 (asd, D1345_08035), as in step 2 of module M00016.
(3) L-Aspartate 4-semialdehyde => L-Homoserine. L-Homoserine + NAD+ <=> L-Aspartate 4-semialdehyde + NADH + H+ (R01773, EC 1.1.1.3). Catalysed by homoserine dehydrogenase: D1345_18635. Alternatively: L-Homoserine + NADP+ <=> L-Aspartate 4-semialdehyde + NADPH + H+ (R01775, EC 1.1.1.3). Catalysed by homoserine dehydrogenase: D1345_18635.
(4) L-Homoserine => O-Phospho-L-homoserine. ATP + L-Homoserine <=> ADP + O-Phospho-L-homoserine (R01771, EC 2.7.1.39). Catalysed by homoserine kinase type II: thrB (D1345_20045).
(5) O-Phospho-L-homoserine => L-Threonine. O-Phospho-L-homoserine + H2O <=> L-Threonine + Orthophosphate (R01466, EC 4.2.3.1). Catalysed by threonine synthase: D1345_18625.

Pentose phosphate pathway, non-oxidative phase, fructose-6P => ribose-5P (module M00007, complete in this genome)
(1) D-Fructose 6-phosphate + D-Glyceraldehyde 3-phosphate <=> D-Erythrose 4-phosphate + D-Xylulose 5-phosphate (R01067, EC 2.2.1.1). Catalysed by transketolase: tkt (D1345_22425).
(2) D-Erythrose 4-phosphate + D-Fructose 6-phosphate <=> Sedoheptulose 7-phosphate + D-Glyceraldehyde 3-phosphate. Sedoheptulose 7-phosphate + D-Glyceraldehyde 3-phosphate <=> D-Erythrose 4-phosphate + D-Fructose 6-phosphate (R08575, EC 2.2.1.2). Catalysed by transaldolase: tal (D1345_21220).
(3) Sedoheptulose 7-phosphate + D-Glyceraldehyde 3-phosphate <=> D-Ribose 5-phosphate + D-Xylulose 5-phosphate (R01641, EC 2.2.1.1). Catalysed by transketolase: tkt.
(4) D-Xylulose 5-phosphate <=> D-Ribulose 5-phosphate. D-Ribulose 5-phosphate <=> D-Xylulose 5-phosphate (R01529, EC 5.1.3.1). Catalysed by ribulose-phosphate 3-epimerase: D1345_09705.
(5) D-Ribulose 5-phosphate <=> D-Ribose 5-phosphate. D-Ribose 5-phosphate <=> D-Ribulose 5-phosphate (R01056, EC 5.3.1.6). Catalysed by ribose 5-phosphate isomerase A: rpiA (D1345_17320); ribose 5-phosphate isomerase B: D1345_15045.

Phenylalanine biosynthesis, chorismate => phenylpyruvate => phenylalanine (module M00024, complete in this genome)
(1) Chorismate <=> Prephenate (R01715, EC 5.4.99.5). Catalysed by chorismate mutase / prephenate dehydratase: D1345_11760.
(2) Prephenate => Phenylpyruvate. Prephenate <=> Phenylpyruvate + H2O + CO2 (R01373, EC 4.2.1.51, 4.2.1.91). Catalysed by cyclohexadienyl dehydratase: D1345_09065; chorismate mutase / prephenate dehydratase: D1345_11760.
(3) Phenylpyruvate => L-Phenylalanine. L-Phenylalanine + 2-Oxoglutarate <=> Phenylpyruvate + L-Glutamate (R00694, EC 2.6.1.57, 2.6.1.9). Catalysed by histidinol-phosphate aminotransferase: D1345_21045, D1345_21800; aromatic-amino-acid transaminase: D1345_12060, D1345_22060.

Tyrosine biosynthesis, chorismate => HPP => tyrosine (module M00025, complete in this genome)
(1) Chorismate => Prephenate. Reaction R01715 (D1345_11760), as in step 1 of module M00024.
(2) Prephenate => 3-(4-Hydroxyphenyl)pyruvate. Prephenate + NAD+ <=> 3-(4-Hydroxyphenyl)pyruvate + CO2 + NADH + H+ (R01728, EC 1.3.1.12). Catalysed by prephenate dehydrogenase: D1345_05160.
(3) 3-(4-Hydroxyphenyl)pyruvate => L-Tyrosine. L-Tyrosine + 2-Oxoglutarate <=> 3-(4-Hydroxyphenyl)pyruvate + L-Glutamate (R00734, EC 2.6.1.57, 2.6.1.9). Catalysed by histidinol-phosphate aminotransferase: D1345_21045, D1345_21800; aromatic-amino-acid transaminase: D1345_12060, D1345_22060.

Citrate cycle, first carbon oxidation, oxaloacetate => 2-oxoglutarate (module M00010, complete in this genome)
(1) Oxaloacetate + Acetyl-CoA => Citrate. Citrate + CoA <=> Acetyl-CoA + H2O + Oxaloacetate (R00351, EC 2.3.3.1, 2.3.3.5). Catalysed by citrate synthase: gltA (D1345_03810); 2-methylcitrate synthase: D1345_08405.
(2) Citrate => Isocitrate. Citrate <=> cis-Aconitate + H2O (R01325, EC 4.2.1.3). Catalysed by aconitate hydratase: acnA (D1345_08960); aconitate hydratase 2 / 2-methylisocitrate dehydratase: acnB (D1345_11335). Then: Isocitrate <=> cis-Aconitate + H2O (R01900, EC 4.2.1.3). Catalysed by aconitate hydratase: acnA; aconitate hydratase 2 / 2-methylisocitrate dehydratase: acnB. Alternatively: Citrate <=> Isocitrate (R01324, EC 4.2.1.3). Catalysed by aconitate hydratase: acnA; aconitate hydratase 2 / 2-methylisocitrate dehydratase: acnB.
(3) Isocitrate => 2-Oxoglutarate. Isocitrate + NADP+ <=> Oxalosuccinate + NADPH + H+ (R01899, EC 1.1.1.42). Catalysed by isocitrate dehydrogenase: D1345_17760, D1345_17765. Then: Oxalosuccinate <=> 2-Oxoglutarate + CO2 (R00268, EC 1.1.1.42). Catalysed by isocitrate dehydrogenase: D1345_17760, D1345_17765. Alternatively: Isocitrate + NADP+ <=> 2-Oxoglutarate + CO2 + NADPH + H+ (R00267, EC 1.1.1.42). Catalysed by isocitrate dehydrogenase: D1345_17760, D1345_17765.

Proline biosynthesis, glutamate => proline (module M00015, complete in this genome)
(1) L-Glutamate => L-Glutamyl 5-phosphate. ATP + L-Glutamate <=> ADP + L-Glutamyl 5-phosphate (R00239, EC 2.7.2.11). Catalysed by glutamate 5-kinase: D1345_01810.
(2) L-Glutamyl 5-phosphate => L-Glutamate 5-semialdehyde. L-Glutamate 5-semialdehyde + Orthophosphate + NADP+ <=> L-Glutamyl 5-phosphate + NADPH + H+ (R03313, EC 1.2.1.41). Catalysed by glutamate-5-semialdehyde dehydrogenase: D1345_01425.
(3) L-Glutamate 5-semialdehyde => (S)-1-Pyrroline-5-carboxylate. L-Glutamate 5-semialdehyde <=> (S)-1-Pyrroline-5-carboxylate + H2O (R03314). Non-enzymatic.
(4) (S)-1-Pyrroline-5-carboxylate => L-Proline. L-Proline + NADP+ <=> (S)-1-Pyrroline-5-carboxylate + NADPH + H+ (R01251, EC 1.5.1.2). Catalysed by pyrroline-5-carboxylate reductase: D1345_22000.

Arginine biosynthesis, ornithine => arginine (module M00844, complete in this genome)
(1) Carbamoyl phosphate + L-Ornithine => L-Citrulline. Carbamoyl phosphate + L-Ornithine <=> Orthophosphate + L-Citrulline (R01398, EC 2.1.3.3). Catalysed by ornithine carbamoyltransferase: argF (D1345_08315), D1345_18815.
(2) L-Citrulline + L-Aspartate => N-(L-Arginino)succinate. ATP + L-Citrulline + L-Aspartate <=> AMP + Diphosphate + N-(L-Arginino)succinate (R01954, EC 6.3.4.5). Catalysed by argininosuccinate synthase: D1345_08320.
(3) N-(L-Arginino)succinate => L-Arginine + Fumarate. N-(L-Arginino)succinate <=> Fumarate + L-Arginine (R01086, EC 4.3.2.1). Catalysed by argininosuccinate lyase: argH (D1345_23435).

Cysteine biosynthesis, serine => cysteine (module M00021, complete in this genome)
(1) L-Serine => O-Acetyl-L-serine. L-Serine + Acetyl-CoA <=> O-Acetyl-L-serine + CoA (R00586, EC 2.3.1.30). Catalysed by serine O-acetyltransferase: cysE (D1345_00970).
(2) O-Acetyl-L-serine + Hydrogen sulfide => L-Cysteine. O-Acetyl-L-serine + Hydrogen sulfide <=> L-Cysteine + Acetate (R00897, EC 2.5.1.47). Catalysed by cysteine synthase: D1345_02600, cysK (D1345_04465).

Cysteine biosynthesis, homocysteine + serine => cysteine (module M00338, complete in this genome)
(1) L-Serine + L-Homocysteine => L-Cystathionine. L-Serine + L-Homocysteine <=> L-Cystathionine + H2O (R01290, EC 4.2.1.22). Catalysed by cystathionine beta-synthase: D1345_05220.
(2) L-Cystathionine => L-Cysteine. L-Cystathionine + H2O <=> L-Cysteine + Ammonia + 2-Oxobutanoate (R01001, EC 4.4.1.1). Catalysed by cystathionine gamma-lyase: D1345_05225.

Methionine biosynthesis, aspartate => homoserine => methionine (module M00017, partly present)
(1) L-Aspartate => 4-Phospho-L-aspartate. Reaction R00480 (D1345_18475), as in step 1 of module M00016.
(2) 4-Phospho-L-aspartate => L-Aspartate 4-semialdehyde. Reaction R02291 (asd, D1345_08035), as in step 2 of module M00016.
(3) L-Aspartate 4-semialdehyde => L-Homoserine. Reaction R01773 (D1345_18635), as in step 3 of module M00018. Alternatively: Reaction R01775 (D1345_18635), as in step 3 of module M00018.
(4) L-Homoserine => O-Succinyl-L-homoserine. Succinyl-CoA + L-Homoserine <=> CoA + O-Succinyl-L-homoserine (R01777, EC 2.3.1.46). Catalysed by homoserine O-acetyltransferase/O-succinyltransferase: D1345_19975.
(5) O-Succinyl-L-homoserine => L-Cystathionine. O-Succinyl-L-homoserine + L-Cysteine <=> L-Cystathionine + Succinate (R03260, EC 2.5.1.48). Catalysed by cystathionine gamma-synthase: D1345_19290.
(6) From the product of step 3: L-Homoserine => O-Phospho-L-homoserine. Reaction R01771 (thrB), as in step 4 of module M00018.
(7) O-Phospho-L-homoserine => L-Cystathionine. Reaction R13363. No gene is listed for this step.
(8) L-Cystathionine => L-Homocysteine. Reaction R01286. No gene is listed for this step.
(9) L-Homocysteine => L-Methionine. 5-Methyltetrahydrofolate + L-Homocysteine <=> Tetrahydrofolate + L-Methionine (R00946, EC 2.1.1.13). Catalysed by 5-methyltetrahydrofolate--homocysteine methyltransferase: D1345_22905. Alternatively: 5-Methyltetrahydropteroyltri-L-glutamate + L-Homocysteine <=> Tetrahydropteroyltri-L-glutamate + L-Methionine (R04405, EC 2.1.1.14). Catalysed by 5-methyltetrahydropteroyltriglutamate--homocysteine methyltransferase: D1345_16610.

Arginine biosynthesis, glutamate => acetylcitrulline => arginine (module M00845, partly present)
(1) L-Glutamate => N-Acetyl-L-glutamate. Acetyl-CoA + L-Glutamate <=> CoA + N-Acetyl-L-glutamate (R00259, EC 2.3.1.1). Catalysed by glutamate N-acetyltransferase / amino-acid N-acetyltransferase: argJ (D1345_00640); amino-acid N-acetyltransferase: D1345_16665.
(2) N-Acetyl-L-glutamate => N-Acetyl-L-glutamate 5-phosphate. ATP + N-Acetyl-L-glutamate <=> ADP + N-Acetyl-L-glutamate 5-phosphate (R02649, EC 2.7.2.8). Catalysed by acetylglutamate kinase: argB (D1345_02950).
(3) N-Acetyl-L-glutamate 5-phosphate => N-Acetyl-L-glutamate 5-semialdehyde. N-Acetyl-L-glutamate 5-semialdehyde + Orthophosphate + NADP+ <=> N-Acetyl-L-glutamate 5-phosphate + NADPH + H+ (R03443, EC 1.2.1.38). Catalysed by N-acetyl-gamma-glutamyl-phosphate reductase: D1345_03550.
(4) N-Acetyl-L-glutamate 5-semialdehyde => N-Acetylornithine. Reaction R02283. No gene is listed for this step.
(5) N-Acetylornithine + Carbamoyl phosphate => N-Acetyl-L-citrulline. Reaction R07245. No gene is listed for this step.
(6) N-Acetyl-L-citrulline => L-Citrulline. N-Acetyl-L-citrulline + H2O <=> Acetate + L-Citrulline (R09107, EC 3.5.1.16). Catalysed by acetylornithine deacetylase: argE (D1345_12075).
(7) L-Citrulline + L-Aspartate => N-(L-Arginino)succinate. Reaction R01954 (D1345_08320), as in step 2 of module M00844.
(8) N-(L-Arginino)succinate => L-Arginine + Fumarate. Reaction R01086 (argH), as in step 3 of module M00844.

Ornithine biosynthesis, glutamate => ornithine (module M00028, partly present)
(1) L-Glutamate => N-Acetyl-L-glutamate. Reaction R00259 (argJ, D1345_16665), as in step 1 of module M00845.
(2) N-Acetyl-L-glutamate => N-Acetyl-L-glutamate 5-phosphate. Reaction R02649 (argB), as in step 2 of module M00845.
(3) N-Acetyl-L-glutamate 5-phosphate => N-Acetyl-L-glutamate 5-semialdehyde. Reaction R03443 (D1345_03550), as in step 3 of module M00845.
(4) N-Acetyl-L-glutamate 5-semialdehyde => N-Acetylornithine. Reaction R02283. No gene is listed for this step.
(5) N-Acetylornithine => L-Ornithine. N-Acetylornithine + H2O <=> Acetate + L-Ornithine (R00669, EC 3.5.1.16). Catalysed by acetylornithine deacetylase: argE. Alternatively: N-Acetylornithine + L-Glutamate <=> L-Ornithine + N-Acetyl-L-glutamate (R02282, EC 2.3.1.35). Catalysed by glutamate N-acetyltransferase / amino-acid N-acetyltransferase: argJ.

Isoleucine biosynthesis, pyruvate => 2-oxobutanoate (module M00535, partly present)
(1) Pyruvate => (R)-2-Methylmalate. Reaction R07399. No gene is listed for this step.
(2) (R)-2-Methylmalate => 2-Methylmaleate. (R)-2-Methylmalate <=> 2-Methylmaleate + H2O (R03896, EC 4.2.1.35). Catalysed by 3-isopropylmalate/(R)-2-methylmalate dehydratase large subunit: leuC (D1345_08000); 3-isopropylmalate/(R)-2-methylmalate dehydratase small subunit: leuD (D1345_08010).
(3) 2-Methylmaleate => D-erythro-3-Methylmalate. 2-Methylmaleate + H2O <=> D-erythro-3-Methylmalate (R03898, EC 4.2.1.35). Catalysed by 3-isopropylmalate/(R)-2-methylmalate dehydratase large subunit: leuC; 3-isopropylmalate/(R)-2-methylmalate dehydratase small subunit: leuD.
(4) D-erythro-3-Methylmalate => 2-Oxobutanoate. 2-Oxobutanoate + CO2 + NADH + H+ <=> D-erythro-3-Methylmalate + NAD+ (R00994, EC 1.1.1.85). Catalysed by 3-isopropylmalate dehydrogenase: leuB (D1345_08025).

Serine biosynthesis, glycerate-3P => serine (module M00020, partly present)
(1) 3-Phospho-D-glycerate <=> 3-Phosphonooxypyruvate. Reaction R01513. No gene is listed for this step.
(2) 3-Phosphonooxypyruvate <=> O-Phospho-L-serine. O-Phospho-L-serine + 2-Oxoglutarate <=> 3-Phosphonooxypyruvate + L-Glutamate (R04173, EC 2.6.1.52). Catalysed by phosphoserine aminotransferase: D1345_09935.
(3) O-Phospho-L-serine => L-Serine. O-Phospho-L-serine + H2O <=> L-Serine + Orthophosphate (R00582, EC 3.1.3.3). Catalysed by phosphoserine phosphatase: serB (D1345_15440).

Formaldehyde assimilation, ribulose monophosphate pathway (module M00345, partly present)
(1) D-Ribulose 5-phosphate + Formaldehyde <=> D-arabino-Hex-3-ulose 6-phosphate. Reaction R05338. No gene is listed for this step.
(2) D-arabino-Hex-3-ulose 6-phosphate <=> D-Fructose 6-phosphate. Reaction R05339. No gene is listed for this step.
(3) D-Fructose 6-phosphate <=> D-Fructose 1,6-bisphosphate. ATP + D-Fructose 6-phosphate <=> ADP + D-Fructose 1,6-bisphosphate (R00756, EC 2.7.1.11). Catalysed by ATP-dependent phosphofructokinase / diphosphate-dependent phosphofructokinase: D1345_14295.
(4) D-Fructose 1,6-bisphosphate <=> D-Glyceraldehyde 3-phosphate. D-Fructose 1,6-bisphosphate <=> Glycerone phosphate + D-Glyceraldehyde 3-phosphate (R01068, EC 4.1.2.13). Catalysed by fructose-bisphosphate aldolase, class II: D1345_22400; fructose-bisphosphate aldolase, class I: D1345_21880.

Further reactions
* L-Threonine => 2-Oxobutanoate. L-Threonine <=> 2-Oxobutanoate + Ammonia (R00996, EC 4.3.1.19). Catalysed by threonine dehydratase: ilvA (D1345_05650), D1345_08845, D1345_14415.
* L-Methionine => S-Adenosyl-L-methionine. Orthophosphate + Diphosphate + S-Adenosyl-L-methionine <=> ATP + L-Methionine + H2O (R00177, EC 2.5.1.6). Catalysed by S-adenosylmethionine synthetase: D1345_17890.
* S-Adenosyl-L-homocysteine => S-Ribosyl-L-homocysteine. S-Adenosyl-L-homocysteine + H2O <=> S-Ribosyl-L-homocysteine + Adenine (R00194, EC 3.2.2.9). Catalysed by adenosylhomocysteine nucleosidase: D1345_07160.
* Prephenate => L-Arogenate. Oxaloacetate + L-Arogenate <=> L-Aspartate + Prephenate (R01731, EC 2.6.1.57). Catalysed by aromatic-amino-acid transaminase: D1345_12060, D1345_22060.
* L-Arogenate => L-Phenylalanine. L-Arogenate <=> L-Phenylalanine + H2O + CO2 (R00691, EC 4.2.1.51, 4.2.1.91). Catalysed by cyclohexadienyl dehydratase: D1345_09065; chorismate mutase / prephenate dehydratase: D1345_11760.
* D-Ribose 5-phosphate => 5-Phospho-alpha-D-ribose 1-diphosphate. ATP + D-Ribose 5-phosphate <=> AMP + 5-Phospho-alpha-D-ribose 1-diphosphate (R01049, EC 2.7.6.1). Catalysed by ribose-phosphate pyrophosphokinase: D1345_00125, D1345_19325.
* L-Aspartate 4-semialdehyde => L-2,4-Diaminobutanoate. L-Glutamate + L-Aspartate 4-semialdehyde <=> 2-Oxoglutarate + L-2,4-Diaminobutanoate (R06977, EC 2.6.1.76). Catalysed by diaminobutyrate-2-oxoglutarate transaminase: D1345_20750.
* 3-Methyl-2-oxobutanoic acid => alpha-Isopropylmalate. alpha-Isopropylmalate + CoA <=> Acetyl-CoA + 3-Methyl-2-oxobutanoic acid + H2O (R01213, EC 2.3.3.13). Catalysed by 2-isopropylmalate synthase: D1345_21130.
* alpha-Isopropylmalate => (2R,3S)-3-Isopropylmalate. (2R,3S)-3-Isopropylmalate <=> alpha-Isopropylmalate (R10170, EC 4.2.1.33). Catalysed by 3-isopropylmalate/(R)-2-methylmalate dehydratase large subunit: leuC; 3-isopropylmalate/(R)-2-methylmalate dehydratase small subunit: leuD.
* (2R,3S)-3-Isopropylmalate => 4-Methyl-2-oxopentanoate. (2R,3S)-3-Isopropylmalate + NAD+ <=> 4-Methyl-2-oxopentanoate + CO2 + NADH + H+ (R10052, EC 1.1.1.85). Catalysed by 3-isopropylmalate dehydrogenase: leuB.
* L-Aspartate => L-Asparagine. ATP + L-Aspartate + L-Glutamine + H2O <=> AMP + Diphosphate + L-Asparagine + L-Glutamate (R00578, EC 6.3.5.4). Catalysed by asparagine synthase (glutamine-hydrolysing): asnB (D1345_19230), asnB (D1345_19920).
* L-Glutamate => L-Glutamine. ATP + L-Glutamate + Ammonia <=> ADP + Orthophosphate + L-Glutamine (R00253, EC 6.3.1.2). Catalysed by glutamine synthetase: D1345_01395, D1345_07685, D1345_08360, D1345_13435, D1345_16520.
* L-Glutamine => L-Glutamate. 2 L-Glutamate + NADP+ <=> L-Glutamine + 2-Oxoglutarate + NADPH + H+ (R00114, EC 1.4.1.13). Catalysed by glutamate synthase (NADPH) large chain: D1345_19240; glutamate synthase (NADPH) small chain: D1345_19235.
* L-Threonine <=> Glycine. L-Threonine <=> Glycine + Acetaldehyde (R00751, EC 4.1.2.48). Catalysed by threonine aldolase: D1345_14400, D1345_20630.
* Glycine <=> L-Serine. 5,10-Methylenetetrahydrofolate + Glycine + H2O <=> Tetrahydrofolate + L-Serine (R00945, EC 2.1.2.1). Catalysed by glycine hydroxymethyltransferase: D1345_17125.
* L-Serine => Pyruvate. L-Serine <=> Pyruvate + Ammonia (R00220, EC 4.3.1.17, 4.3.1.19). Catalysed by L-serine dehydratase: D1345_08280, D1345_13520; threonine dehydratase: ilvA, D1345_08845, D1345_14415.
* 2-Oxoglutarate <=> L-Glutamate. L-Alanine + 2-Oxoglutarate <=> Pyruvate + L-Glutamate (R00258, EC 2.6.1.2). Catalysed by alanine-synthesizing transaminase: D1345_18640.
* (S)-1-Pyrroline-5-carboxylate => L-Proline. L-Proline + NAD+ <=> (S)-1-Pyrroline-5-carboxylate + NADH + H+ (R01248, EC 1.5.1.2). Catalysed by pyrroline-5-carboxylate reductase: D1345_22000.
* O-Phospho-L-serine => L-Cysteine. O-Phospho-L-serine + Hydrogen sulfide <=> L-Cysteine + Orthophosphate (R07274, EC 2.5.1.47). Catalysed by cysteine synthase: D1345_02600, cysK.
* L-Phenylalanine => L-Tyrosine. Tetrahydrobiopterin + L-Phenylalanine + Oxygen <=> Dihydrobiopterin + L-Tyrosine + H2O (R01795, EC 1.14.16.1). Catalysed by phenylalanine-4-hydroxylase: D1345_15465.
* O-Acetyl-L-serine => S-Sulfo-L-cysteine. O-Acetyl-L-serine + Thiosulfate <=> S-Sulfo-L-cysteine + Acetate (R03132, EC 2.5.1.144). Catalysed by S-sulfo-L-cysteine synthase (O-acetyl-L-serine-dependent): cysM (D1345_14160).
* L-Histidinol => L-Histidine. L-Histidinol + 2 NAD+ + H2O <=> L-Histidine + 2 NADH + 2 H+ (R01158, EC 1.1.1.23). Catalysed by histidinol dehydrogenase: hisD.
* L-Leucine <=> 4-Methyl-2-oxopentanoate. L-Leucine + 2-Oxoglutarate <=> 4-Methyl-2-oxopentanoate + L-Glutamate (R01090, EC 2.6.1.42). Catalysed by branched-chain amino acid aminotransferase: D1345_08195.

Modules complete in this genome
* Valine/isoleucine biosynthesis, pyruvate => valine / 2-oxobutanoate => isoleucine (M00019)
* Cysteine biosynthesis, serine => cysteine (M00021)
* Shikimate pathway, phosphoenolpyruvate + erythrose-4P => chorismate (M00022)
* Tryptophan biosynthesis, chorismate => tryptophan (M00023)
* Phenylalanine biosynthesis, chorismate => phenylpyruvate => phenylalanine (M00024)
* Tyrosine biosynthesis, chorismate => HPP => tyrosine (M00025)
* Histidine biosynthesis, PRPP => histidine (M00026)
* Cysteine biosynthesis, homocysteine + serine => cysteine (M00338)
* Citrate cycle, first carbon oxidation, oxaloacetate => 2-oxoglutarate (M00010)
* Glycolysis, core module involving three-carbon compounds (M00002)
* PRPP biosynthesis, ribose-5P => PRPP (M00005)
* Pentose phosphate pathway, non-oxidative phase, fructose-6P => ribose-5P (M00007)
* Proline biosynthesis, glutamate => proline (M00015)
* Lysine biosynthesis, succinyl-DAP pathway, aspartate => lysine (M00016)
* Threonine biosynthesis, aspartate => homoserine => threonine (M00018)
* Isoleucine biosynthesis, threonine => 2-oxobutanoate => isoleucine (M00570)
* Leucine biosynthesis, 2-oxoisovalerate => 2-oxoisocaproate (M00432)
* Arginine biosynthesis, ornithine => arginine (M00844)
